One subsystem of AGORA2 Burkholderia cepacia GG4, a genome-scale metabolic model of Burkholderia cepacia GG4, version 2.01: 184 reactions and 34 genes (part 1 of 2).

- 14-methyl-hexa-decanoyl-ACP + CoA <=> acyl carrier protein + fa12coa,Anteiso-C17:0 CoA Anteisoheptadecanoyl-CoA in the cytosol. 14-methyl-hexa-decanoyl-ACP[acyl-carrier-protein] transferase (EC 2.3.1.180), encoded by g.23290.CDS.2811.
- 2-methylbutanoyl-CoA(4-) + acyl carrier protein <=> 2-methylbutanoyl-ACP,2-methylbutyryl-ACP + CoA in the cytosol. 2-methylbutanoyl-CoA[acyl-carrier-protein] transferase (EC 2.3.1.180), encoded by g.23290.CDS.2811.
- 12-methyl-tetra-decanoyl-ACP + CoA <=> acyl carrier protein + fa4coa,Anteiso-C15:0 CoA Anteisopentadecanoyl-CoA in the cytosol. 12-methyl-tetra-decanoyl-ACP[acyl-carrier-protein] transferase (EC 2.3.1.180), encoded by g.23290.CDS.2811.
- acyl carrier protein + isobutyryl-CoA(4-) <=> 2-methylpropionyl-ACP,isobutyryl-ACP + CoA in the cytosol. 2-methylpropionyl-CoA[acyl-carrier-protein] transferase (EC 2.3.1.180), encoded by g.23290.CDS.2811.
- 14-methyl-pentadecanoyl-ACP + CoA <=> acyl carrier protein + fa6coa,Iso-C16:0 CoA Isohexadecanoyl-CoA in the cytosol. 14-methyl-pentadecanoyl-ACP[acyl-carrier-protein] transferase (EC 2.3.1.180), encoded by g.23290.CDS.2811.
- 15-methyl-hexa-decanoyl-ACP + CoA <=> acyl carrier protein + fa11coa, Iso-C17:0 CoA Isoheptadecanoyl-CoA in the cytosol. 15-methyl-hexa-decanoyl-ACP[acyl-carrier-protein] transferase (EC 2.3.1.180), encoded by g.23290.CDS.2811.
- 13-methyl-tetra-decanoyl-ACP + CoA <=> acyl carrier protein + fa3coa,Iso-C15:0 CoA Isopentadecanoyl-CoA in the cytosol. 13-methyl-tetra-decanoyl-ACP[acyl-carrier-protein] transferase (EC 2.3.1.180), encoded by g.23290.CDS.2811.
- 12-methyl-tridecanoyl-ACP + CoA <=> acyl carrier protein + fa1coa,Iso-C14:0 CoA Isotetradecanoyl-CoA in the cytosol. 12-methyl-tridecanoyl-ACP[acyl-carrier-protein] transferase (EC 2.3.1.180), encoded by g.23290.CDS.2811.
- acyl carrier protein + Isovaleryl-CoA <=> 3-methylbutanoyl-ACP,isovaleryl-ACP + CoA in the cytosol. 3-methylbutanoyl-CoA[acyl-carrier-protein] transferase (EC 2.3.1.180), encoded by g.23290.CDS.2811.
- CoA + Palmitoyl-ACP (n-C16:0ACP) <=> acyl carrier protein + Palmitoyl-CoA (n-C16:0CoA) in the cytosol. hexadecanoyl-ACP[acyl-carrier-protein] transferase (EC 2.3.1.180), encoded by g.23290.CDS.2811.
- CoA + Octadecanoyl-ACP (n-C18:0ACP) <=> acyl carrier protein + Stearoyl-CoA (n-C18:0CoA) in the cytosol. stearyl-ACP[acyl-carrier-protein] transferase (EC 2.3.1.180), encoded by g.23290.CDS.2811.
- CoA + Myristoyl-ACP (n-C14:0ACP) <=> acyl carrier protein + Tetradecanoyl-CoA (n-C14:0CoA) in the cytosol. tetradecanoyl-ACP[acyl-carrier-protein] transferase (EC 2.3.1.180), encoded by g.23290.CDS.2811.
- 1-tetradecanoyl-sn-glycerol 3-phosphate + Tetradecanoyl-CoA (n-C14:0CoA) => CoA + 1,2-ditetradecanoyl-sn-glycerol 3-phosphate in the cytosol. myristoyl-1-acylglycerol-3-phosphate O-acyltransferase (EC 2.3.1.51), encoded by g.23290.CDS.2572 or g.23290.CDS.721 or g.23290.CDS.2444.
- CTP + H+ + 1,2-ditetradecanoyl-sn-glycerol 3-phosphate => CDP-1,2-ditetradecanoylglycerol + Diphosphate in the cytosol. CDP-diacylglycerol synthetase (n-C14:0) (EC 2.7.7.41), encoded by g.23290.CDS.2275 or g.23290.CDS.1524.
- CDP-1,2-ditetradecanoylglycerol + Glycerol 3-phosphate => CMP + H+ + Phosphatidylglycerophosphate (ditetradecanoyl, n-C14:0) in the cytosol. Phosphatidylglycerol synthase (n-C14:0) (EC 2.7.8.5), encoded by g.23290.CDS.4369 or g.23290.CDS.2033 or g.23290.CDS.2106.
- H2O + Phosphatidylglycerophosphate (ditetradecanoyl, n-C14:0) => Phosphatidylglycerol (ditetradecanoyl, n-C14:0) + phosphate in the cytosol. phosphatidylglycerol phosphate phosphatase (n-C14:0) (EC 3.1.3.27), encoded by g.23290.CDS.3356.
- 2 Phosphatidylglycerol (ditetradecanoyl, n-C14:0) <=> cardiolipin (tetratetradecanoyl, n-C14:0) + Glycerol in the cytosol. myristoyl-cardiolipin synthase (EC 2.7.8.-), encoded by g.23290.CDS.717 or g.23290.CDS.806 or g.23290.CDS.5326 or g.23290.CDS.1792.
- 2 Phosphatidylglycerol (dihexadecanoyl, n-C16:0) <=> cardiolipin (tetrahexadecanoyl, n-C16:0) + Glycerol in the cytosol. palmitoyl-cardiolipin synthase (EC 2.7.8.-), encoded by g.23290.CDS.806 or g.23290.CDS.5326 or g.23290.CDS.1792 or g.23290.CDS.717.
- 2 Phosphatidylglycerol (dioctadecanoyl, n-C18:0) <=> cardiolipin (tetraoctadecanoyl, n-C18:0) + Glycerol in the cytosol. stearoyl-cardiolipin synthase (EC 2.7.8.-), encoded by g.23290.CDS.806 or g.23290.CDS.5326 or g.23290.CDS.1792 or g.23290.CDS.717.
- 2 Phosphatidylglycerol (12-methyl-tetradecanoyl, anteiso-C15) <=> cardiolipin (12-methyl-tetradecanoyl, anteiso-C15) + Glycerol in the cytosol. anteisopentadecanoyl-cardiolipin synthase (EC 2.7.8.-), encoded by g.23290.CDS.1792 or g.23290.CDS.5326 or g.23290.CDS.806 or g.23290.CDS.717.
- 2 Phosphatidylglycerol (14-methyl-hexadecanoyl, anteiso-C17) <=> cardiolipin (14-methyl-hexadecanoyl, anteiso-C17) + Glycerol in the cytosol. anteisoheptadecanoyl-cardiolipin synthase (EC 2.7.8.-), encoded by g.23290.CDS.1792 or g.23290.CDS.5326 or g.23290.CDS.806 or g.23290.CDS.717.
- 2 Phosphatidylglycerol (12-methyltridecanoyl, iso-C14) <=> cardiolipin (12-methyl-tridecanoyl, iso-C14) + Glycerol in the cytosol. isotetradecanoyl-cardiolipin synthase (EC 2.7.8.-), encoded by g.23290.CDS.717 or g.23290.CDS.1792 or g.23290.CDS.5326 or g.23290.CDS.806.
- 2 Phosphatidylglycerol (13-methyltetradecanoyl, iso-C15) <=> cardiolipin (13-methyl-tetradecanoyl, iso-C15) + Glycerol in the cytosol. isopentadecanoyl-cardiolipin synthase (EC 2.7.8.-), encoded by g.23290.CDS.717 or g.23290.CDS.5326 or g.23290.CDS.806 or g.23290.CDS.1792.
- 2 Phosphatidylglycerol (14-methylpentadecanoyl, iso-C16) <=> cardiolipin (14-methyl-pentadecanoyl, iso-C16) + Glycerol in the cytosol. isohexadecanoyl-cardiolipin synthase (EC 2.7.8.-), encoded by g.23290.CDS.717 or g.23290.CDS.806 or g.23290.CDS.5326 or g.23290.CDS.1792.
- 2 Phosphatidylglycerol (15-methyl-hexadecanoyl, iso-C17) <=> cardiolipin (15-methyl-hexadecanoyl, iso-C17) + Glycerol in the cytosol. isoheptadecanoyl-cardiolipin synthase (EC 2.7.8.-), encoded by g.23290.CDS.717 or g.23290.CDS.5326 or g.23290.CDS.806 or g.23290.CDS.1792.
- ATP + Glycerol => ADP + Glycerol 3-phosphate + H+ in the cytosol. Glycerol Kinase (EC 2.7.1.30), encoded by g.23290.CDS.739 or g.23290.CDS.5369.
- Dodecanoyl-ACP (n-C12:0ACP) + Glycerol 3-phosphate => 1-acyl-sn-glycerol 3-phosphate(2-) + acyl carrier protein in the cytosol. glycerol-3-phosphate acyltransferase (C12:0) (EC 2.3.1.15), encoded by g.23290.CDS.2051 and g.23290.CDS.401.
- 1-acyl-sn-glycerol 3-phosphate(2-) + Dodecanoyl-ACP (n-C12:0ACP) => acyl carrier protein + 1,2-didodecanoyl-sn-glycerol 3-phosphate in the cytosol. 1-tetradecanoyl-sn-glycerol 3-phosphate O-acyltransferase (n-C12:0) (EC 2.3.1.51), encoded by g.23290.CDS.2444 or g.23290.CDS.2572 or g.23290.CDS.721.
- CTP + H+ + 1,2-didodecanoyl-sn-glycerol 3-phosphate => CDP-1,2-didodecanoylglycerol + Diphosphate in the cytosol. CDP-diacylglycerol synthetase (n-C12:0) (EC 2.7.7.41), encoded by g.23290.CDS.2275 or g.23290.CDS.1524.
- CDP-1,2-didodecanoylglycerol + Glycerol 3-phosphate => CMP + H+ + Phosphatidylglycerophosphate (didodecanoyl, n-C12:0) in the cytosol. Phosphatidylglycerol synthase (n-C12:0) (EC 2.7.8.5), encoded by g.23290.CDS.2033 or g.23290.CDS.2106 or g.23290.CDS.4369.
- H2O + Phosphatidylglycerophosphate (didodecanoyl, n-C12:0) => Phosphatidylglycerol (didodecanoyl, n-C12:0) + phosphate in the cytosol. phosphatidylglycerol phosphate phosphatase (n-C14:0) (EC 3.1.3.27), encoded by g.23290.CDS.3356.
- CDP-1,2-didodecanoylglycerol + L-serine => CMP + H+ + phosphatidylserine (didodecanoyl, n-C12:0) in the cytosol. Phosphatidylserine syntase (n-C12:0) (EC 2.7.8.8), encoded by g.23290.CDS.1731.
- H+ + phosphatidylserine (didodecanoyl, n-C12:0) => CO2 + phosphatidylethanolamine (didodecanoyl, n-C12:0) in the cytosol. Phosphatidylserine decarboxylase (n-C12:0) (EC 4.1.1.65), encoded by g.23290.CDS.4904 or g.23290.CDS.1510.
- 1-acyl-sn-glycerol 3-phosphate(2-) + H2O => laurate + Glycerol 3-phosphate + H+ in the cytosol. Lysophospholipase L1 (2-acylglycerophosphotidate, n-C12:0) (EC 3.1.1.5), encoded by g.23290.CDS.2300 or g.23290.CDS.2364.
- Glycerol 3-phosphate + Myristoyl-ACP (n-C14:0ACP) => 1-tetradecanoyl-sn-glycerol 3-phosphate + acyl carrier protein in the cytosol. glycerol-3-phosphate acyltransferase (C14:0) (EC 2.3.1.15), encoded by g.23290.CDS.401 and g.23290.CDS.2051.
- 1-tetradecanoyl-sn-glycerol 3-phosphate + Myristoyl-ACP (n-C14:0ACP) => acyl carrier protein + 1,2-ditetradecanoyl-sn-glycerol 3-phosphate in the cytosol. 1-tetradecanoyl-sn-glycerol 3-phosphate O-acyltransferase (n-C14:0) (EC 2.3.1.51), encoded by g.23290.CDS.2444 or g.23290.CDS.721 or g.23290.CDS.2572.
- 1-tetradecanoyl-sn-glycerol 3-phosphate + H2O => Glycerol 3-phosphate + H+ + tetradecanoate (n-C14:0) in the cytosol. Lysophospholipase L1 (2-acylglycerophosphotidate, n-C14:0) (EC 3.1.1.5), encoded by g.23290.CDS.2364 or g.23290.CDS.2300.
- Glycerol 3-phosphate + cis-tetradec-7-enoyl-[acyl-carrier protein] (n-C14:1) => 1-tetradec-7-enoyl-sn-glycerol 3-phosphate + acyl carrier protein in the cytosol. glycerol-3-phosphate acyltransferase (C14:1) (EC 2.3.1.15), encoded by g.23290.CDS.2051 and g.23290.CDS.401.
- 1-tetradec-7-enoyl-sn-glycerol 3-phosphate + cis-tetradec-7-enoyl-[acyl-carrier protein] (n-C14:1) => acyl carrier protein + 1,2-ditetradec-7-enoyl-sn-glycerol 3-phosphate in the cytosol. 1-tetradec-7-enoyl-sn-glycerol 3-phosphate O-acyltransferase (n-C14:1) (EC 2.3.1.51), encoded by g.23290.CDS.721 or g.23290.CDS.2572 or g.23290.CDS.2444.
- CTP + H+ + 1,2-ditetradec-7-enoyl-sn-glycerol 3-phosphate => CDP-1,2-ditetradec-7-enoylglycerol + Diphosphate in the cytosol. CDP-diacylglycerol synthetase (n-C14:1) (EC 2.7.7.41), encoded by g.23290.CDS.2275 or g.23290.CDS.1524.
- CDP-1,2-ditetradec-7-enoylglycerol + Glycerol 3-phosphate => CMP + H+ + Phosphatidylglycerophosphate (ditetradec-7-enoyl, n-C14:1) in the cytosol. Phosphatidylglycerol synthase (n-C14:1) (EC 2.7.8.5), encoded by g.23290.CDS.2106 or g.23290.CDS.2033 or g.23290.CDS.4369.
- H2O + Phosphatidylglycerophosphate (ditetradec-7-enoyl, n-C14:1) => Phosphatidylglycerol (ditetradec-7-enoyl, n-C14:1) + phosphate in the cytosol. phosphatidylglycerol phosphate phosphatase (n-C14:1) (EC 3.1.3.27), encoded by g.23290.CDS.3356.
- CDP-1,2-ditetradec-7-enoylglycerol + L-serine => CMP + H+ + phosphatidylserine (ditetradec-7-enoyl, n-C14:1) in the cytosol. Phosphatidylserine syntase (n-C14:1) (EC 2.7.8.8), encoded by g.23290.CDS.1731.
- H+ + phosphatidylserine (ditetradec-7-enoyl, n-C14:1) => CO2 + phosphatidylethanolamine (ditetradec-7-enoyl, n-C14:1) in the cytosol. Phosphatidylserine decarboxylase (n-C14:1) (EC 4.1.1.65), encoded by g.23290.CDS.4904 or g.23290.CDS.1510.
- 1-tetradec-7-enoyl-sn-glycerol 3-phosphate + H2O => Glycerol 3-phosphate + H+ + tetradecenoate (n-C14:1) in the cytosol. Lysophospholipase L1 (2-acylglycerophosphotidate, n-C14:1) (EC 3.1.1.5), encoded by g.23290.CDS.2364 or g.23290.CDS.2300.
- Glycerol 3-phosphate + Palmitoyl-ACP (n-C16:0ACP) => 1-hexadecanoyl-sn-glycerol 3-phosphate + acyl carrier protein in the cytosol. glycerol-3-phosphate acyltransferase (C16:0) (EC 2.3.1.15), encoded by g.23290.CDS.401 and g.23290.CDS.2051.
- 1-hexadecanoyl-sn-glycerol 3-phosphate + Palmitoyl-CoA (n-C16:0CoA) => CoA + 1,2-dihexadecanoyl-sn-glycerol 3-phosphate in the cytosol. palmitoyl-1-acylglycerol-3-phosphate O-acyltransferase (EC 2.3.1.51), encoded by g.23290.CDS.2572 or g.23290.CDS.721 or g.23290.CDS.2444.
- CTP + H+ + 1,2-dihexadecanoyl-sn-glycerol 3-phosphate => CDP-1,2-dihexadecanoylglycerol + Diphosphate in the cytosol. CDP-diacylglycerol synthetase (n-C16:0) (EC 2.7.7.41), encoded by g.23290.CDS.1524 or g.23290.CDS.2275.
- CDP-1,2-dihexadecanoylglycerol + Glycerol 3-phosphate => CMP + H+ + Phosphatidylglycerophosphate (dihexadecanoyl, n-C16:0) in the cytosol. Phosphatidylglycerol synthase (n-C16:0) (EC 2.7.8.5), encoded by g.23290.CDS.4369 or g.23290.CDS.2106 or g.23290.CDS.2033.
- H2O + Phosphatidylglycerophosphate (dihexadecanoyl, n-C16:0) => Phosphatidylglycerol (dihexadecanoyl, n-C16:0) + phosphate in the cytosol. phosphatidylglycerol phosphate phosphatase (n-C16:0) (EC 3.1.3.27), encoded by g.23290.CDS.3356.
- CDP-1,2-dihexadecanoylglycerol + L-serine => CMP + H+ + phosphatidylserine (dihexadecanoyl, n-C16:0) in the cytosol. Phosphatidylserine syntase (n-C16:0) (EC 2.7.8.8), encoded by g.23290.CDS.1731.
- H+ + phosphatidylserine (dihexadecanoyl, n-C16:0) => CO2 + phosphatidylethanolamine (dihexadecanoyl, n-C16:0) in the cytosol. Phosphatidylserine decarboxylase (n-C16:0) (EC 4.1.1.65), encoded by g.23290.CDS.4904 or g.23290.CDS.1510.
- 1-hexadecanoyl-sn-glycerol 3-phosphate + Palmitoyl-ACP (n-C16:0ACP) => acyl carrier protein + 1,2-dihexadecanoyl-sn-glycerol 3-phosphate in the cytosol. 1-hexadecanoyl-sn-glycerol 3-phosphate O-acyltransferase (n-C16:0) (EC 2.3.1.51), encoded by g.23290.CDS.721 or g.23290.CDS.2572 or g.23290.CDS.2444.
- 1-hexadecanoyl-sn-glycerol 3-phosphate + H2O => Glycerol 3-phosphate + H+ + Hexadecanoate (n-C16:0) in the cytosol. Lysophospholipase L1 (2-acylglycerophosphotidate, n-C16:0) (EC 3.1.1.5), encoded by g.23290.CDS.2300 or g.23290.CDS.2364.
- Glycerol 3-phosphate + cis-hexadec-9-enoyl-[acyl-carrier protein] (n-C16:1) => 1-hexadec-9-enoyl-sn-glycerol 3-phosphate + acyl carrier protein in the cytosol. glycerol-3-phosphate acyltransferase (C16:1) (EC 2.3.1.15), encoded by g.23290.CDS.2051 and g.23290.CDS.401.
- 1-hexadec-9-enoyl-sn-glycerol 3-phosphate + cis-hexadec-9-enoyl-[acyl-carrier protein] (n-C16:1) => acyl carrier protein + 1,2-dihexadec-9-enoyl-sn-glycerol 3-phosphate in the cytosol. 1-hexadec-7-enoyl-sn-glycerol 3-phosphate O-acyltransferase (n-C16:1) (EC 2.3.1.51), encoded by g.23290.CDS.2444 or g.23290.CDS.2572 or g.23290.CDS.721.
- CTP + H+ + 1,2-dihexadec-9-enoyl-sn-glycerol 3-phosphate => CDP-1,2-dihexadec-9-enoylglycerol + Diphosphate in the cytosol. CDP-diacylglycerol synthetase (n-C16:1) (EC 2.7.7.41), encoded by g.23290.CDS.1524 or g.23290.CDS.2275.
- CDP-1,2-dihexadec-9-enoylglycerol + Glycerol 3-phosphate => CMP + H+ + Phosphatidylglycerophosphate (dihexadec-9-enoyl, n-C16:1) in the cytosol. Phosphatidylglycerol synthase (n-C16:1) (EC 2.7.8.5), encoded by g.23290.CDS.4369 or g.23290.CDS.2106 or g.23290.CDS.2033.
- H2O + Phosphatidylglycerophosphate (dihexadec-9-enoyl, n-C16:1) => Phosphatidylglycerol (dihexadec-9-enoyl, n-C16:1) + phosphate in the cytosol. phosphatidylglycerol phosphate phosphatase (n-C16:1) (EC 3.1.3.27), encoded by g.23290.CDS.3356.
- CDP-1,2-dihexadec-9-enoylglycerol + L-serine => CMP + H+ + phosphatidylserine (dihexadec-9-enoyl, n-C16:1) in the cytosol. Phosphatidylserine syntase (n-C16:1) (EC 2.7.8.8), encoded by g.23290.CDS.1731.
- H+ + phosphatidylserine (dihexadec-9-enoyl, n-C16:1) => CO2 + phosphatidylethanolamine (dihexadec-9enoyl, n-C16:1) in the cytosol. Phosphatidylserine decarboxylase (n-C16:1) (EC 4.1.1.65), encoded by g.23290.CDS.1510 or g.23290.CDS.4904.
- 1-hexadec-9-enoyl-sn-glycerol 3-phosphate + H2O => Glycerol 3-phosphate + H+ + Hexadecenoate (n-C16:1) in the cytosol. Lysophospholipase L1 (2-acylglycerophosphotidate, n-C16:1) (EC 3.1.1.5), encoded by g.23290.CDS.2364 or g.23290.CDS.2300.
- Glycerol 3-phosphate + Octadecanoyl-ACP (n-C18:0ACP) => 1-octadecanoyl-sn-glycerol 3-phosphate + acyl carrier protein in the cytosol. glycerol-3-phosphate acyltransferase (C18:0) (EC 2.3.1.15), encoded by g.23290.CDS.2051 and g.23290.CDS.401.
- 1-octadecanoyl-sn-glycerol 3-phosphate + Stearoyl-CoA (n-C18:0CoA) => CoA + 1,2-dioctadecanoyl-sn-glycerol 3-phosphate in the cytosol. stearoyl-1-acylglycerol-3-phosphate O-acyltransferase (EC 2.3.1.51), encoded by g.23290.CDS.2444 or g.23290.CDS.721 or g.23290.CDS.2572.
- CTP + H+ + 1,2-dioctadecanoyl-sn-glycerol 3-phosphate => CDP-1,2-dioctadecanoylglycerol + Diphosphate in the cytosol. CDP-diacylglycerol synthetase (n-C18:0) (EC 2.7.7.41), encoded by g.23290.CDS.1524 or g.23290.CDS.2275.
- CDP-1,2-dioctadecanoylglycerol + Glycerol 3-phosphate => CMP + H+ + Phosphatidylglycerophosphate (dioctadecanoyl, n-C18:0) in the cytosol. Phosphatidylglycerol synthase (n-C18:0) (EC 2.7.8.5), encoded by g.23290.CDS.4369 or g.23290.CDS.2106 or g.23290.CDS.2033.
- H2O + Phosphatidylglycerophosphate (dioctadecanoyl, n-C18:0) => Phosphatidylglycerol (dioctadecanoyl, n-C18:0) + phosphate in the cytosol. phosphatidylglycerol phosphate phosphatase (n-C18:0) (EC 3.1.3.27), encoded by g.23290.CDS.3356.
- CDP-1,2-dioctadecanoylglycerol + L-serine => CMP + H+ + phosphatidylserine (dioctadecanoyl, n-C18:0) in the cytosol. Phosphatidylserine syntase (n-C18:0) (EC 2.7.8.8), encoded by g.23290.CDS.1731.
- H+ + phosphatidylserine (dioctadecanoyl, n-C18:0) => CO2 + phosphatidylethanolamine (dioctadecanoyl, n-C18:0) in the cytosol. Phosphatidylserine decarboxylase (n-C18:0) (EC 4.1.1.65), encoded by g.23290.CDS.1510 or g.23290.CDS.4904.
- 1-octadecanoyl-sn-glycerol 3-phosphate + Octadecanoyl-ACP (n-C18:0ACP) => acyl carrier protein + 1,2-dioctadecanoyl-sn-glycerol 3-phosphate in the cytosol. 1-octadecanoyl-sn-glycerol 3-phosphate O-acyltransferase (n-C18:0) (EC 2.3.1.51), encoded by g.23290.CDS.2444 or g.23290.CDS.2572 or g.23290.CDS.721.
- 1-octadecanoyl-sn-glycerol 3-phosphate + H2O => Glycerol 3-phosphate + H+ + octadecanoate (n-C18:0) in the cytosol. Lysophospholipase L1 (2-acylglycerophosphotidate, n-C18:0) (EC 3.1.1.5), encoded by g.23290.CDS.2364 or g.23290.CDS.2300.
- Glycerol 3-phosphate + cis-octadec-11-enoyl-[acyl-carrier protein] (n-C18:1) => 1-octadec-11-enoyl-sn-glycerol 3-phosphate + acyl carrier protein in the cytosol. glycerol-3-phosphate acyltransferase (C18:1) (EC 2.3.1.15), encoded by g.23290.CDS.2051 and g.23290.CDS.401.
- 1-octadec-11-enoyl-sn-glycerol 3-phosphate + cis-octadec-11-enoyl-[acyl-carrier protein] (n-C18:1) => acyl carrier protein + 1,2-dioctadec-11-enoyl-sn-glycerol 3-phosphate in the cytosol. 1-octadec-7-enoyl-sn-glycerol 3-phosphate O-acyltransferase (n-C18:1) (EC 2.3.1.51), encoded by g.23290.CDS.2444 or g.23290.CDS.2572 or g.23290.CDS.721.
- CTP + H+ + 1,2-dioctadec-11-enoyl-sn-glycerol 3-phosphate => CDP-1,2-dioctadec-11-enoylglycerol + Diphosphate in the cytosol. CDP-diacylglycerol synthetase (n-C18:1) (EC 2.7.7.41), encoded by g.23290.CDS.2275 or g.23290.CDS.1524.
- CDP-1,2-dioctadec-11-enoylglycerol + Glycerol 3-phosphate => CMP + H+ + Phosphatidylglycerophosphate (dioctadec-11-enoyl, n-C18:1) in the cytosol. Phosphatidylglycerol synthase (n-C18:1) (EC 2.7.8.5), encoded by g.23290.CDS.2033 or g.23290.CDS.2106 or g.23290.CDS.4369.
- H2O + Phosphatidylglycerophosphate (dioctadec-11-enoyl, n-C18:1) => Phosphatidylglycerol (dioctadec-11-enoyl, n-C18:1) + phosphate in the cytosol. phosphatidylglycerol phosphate phosphatase (n-C18:1) (EC 3.1.3.27), encoded by g.23290.CDS.3356.
- CDP-1,2-dioctadec-11-enoylglycerol + L-serine => CMP + H+ + phosphatidylserine (dioctadec-11-enoyl, n-C18:1) in the cytosol. Phosphatidylserine syntase (n-C18:1) (EC 2.7.8.8), encoded by g.23290.CDS.1731.
- H+ + phosphatidylserine (dioctadec-11-enoyl, n-C18:1) => CO2 + phosphatidylethanolamine (dioctadec-11-enoyl, n-C18:1) in the cytosol. Phosphatidylserine decarboxylase (n-C18:1) (EC 4.1.1.65), encoded by g.23290.CDS.1510 or g.23290.CDS.4904.
- 1-octadec-11-enoyl-sn-glycerol 3-phosphate + H2O => Glycerol 3-phosphate + H+ + octadecenoate (n-C18:1) in the cytosol. Lysophospholipase L1 (2-acylglycerophosphotidate, n-C18:1) (EC 3.1.1.5), encoded by g.23290.CDS.2364 or g.23290.CDS.2300.
- fa4coa,Anteiso-C15:0 CoA Anteisopentadecanoyl-CoA + Glycerol 3-phosphate + H+ => 1-anteisopentadecanoyl-sn-glycerol 3-phosphate (12-methyl-tetradecanoyl, anteiso-C15) + CoA in the cytosol. anteisopentadecanoyl-glycerol-3-phosphate O-acyltransferase (EC 2.3.1.15), encoded by g.23290.CDS.2051 and g.23290.CDS.401.
- 1-anteisopentadecanoyl-sn-glycerol 3-phosphate (12-methyl-tetradecanoyl, anteiso-C15) + fa4coa,Anteiso-C15:0 CoA Anteisopentadecanoyl-CoA => CoA + H+ + 1,2-dianteisopentadecanoyl-sn-glycerol 3-phosphate (12-methyl-tetradecanoyl, anteiso-C15) in the cytosol. anteisopentadecanoyl-1-acylglycerol-3-phosphate O-acyltransferase (EC 2.3.1.51), encoded by g.23290.CDS.2444 or g.23290.CDS.721 or g.23290.CDS.2572.
- CTP + H+ + 1,2-dianteisopentadecanoyl-sn-glycerol 3-phosphate (12-methyl-tetradecanoyl, anteiso-C15) => CDP-1,2-dianteisopentadecanoylglycerol (12-methyl-tetradecanoyl, anteiso-C15) + Diphosphate in the cytosol. anteisopentadecanoyl-phosphatidate cytidylyltransferase (EC 2.7.7.41), encoded by g.23290.CDS.2275 or g.23290.CDS.1524.
- CDP-1,2-dianteisopentadecanoylglycerol (12-methyl-tetradecanoyl, anteiso-C15) + Glycerol 3-phosphate => CMP + H+ + Phosphatidylglycerophosphate (12-methyl-tetradecanoyl, anteiso-C15) in the cytosol. anteisopentadecanoyl-CDPdiacylglycerolsn-glycerol-3-phosphate 3-phosphatidyltransferase (EC 2.7.8.5), encoded by g.23290.CDS.2033 or g.23290.CDS.2106 or g.23290.CDS.4369.
- H2O + Phosphatidylglycerophosphate (12-methyl-tetradecanoyl, anteiso-C15) => Phosphatidylglycerol (12-methyl-tetradecanoyl, anteiso-C15) + phosphate in the cytosol. anteisopentadecanoyl-Phosphatidylglycerophosphate phosphohydrolase (EC 3.1.3.27), encoded by g.23290.CDS.3356.
- CDP-1,2-dianteisopentadecanoylglycerol (12-methyl-tetradecanoyl, anteiso-C15) + L-serine => CMP + H+ + Phosphatidylserine (12-methyl-tetradecanoyl, anteiso-C15) in the cytosol. anteisopentadecanoyl-CDPdiacylglycerol-serine O-phosphatidyltransferase (EC 2.7.8.8), encoded by g.23290.CDS.1731.
- H+ + Phosphatidylserine (12-methyl-tetradecanoyl, anteiso-C15) => CO2 + Phosphatidylethanolamine (12-methyl-tetradecanoyl, anteiso-C15) in the cytosol. anteisopentadecanoyl-phosphatidylserine decarboxylase (EC 4.1.1.65), encoded by g.23290.CDS.4904 or g.23290.CDS.1510.
- fa12coa,Anteiso-C17:0 CoA Anteisoheptadecanoyl-CoA + Glycerol 3-phosphate => 1-anteisoheptadecanoyl-sn-glycerol 3-phosphate (14-methyl-hexadecanoyl, anteiso-C17) + CoA in the cytosol. anteisoheptadecanoyl-glycerol-3-phosphate O-acyltransferase (EC 2.3.1.15), encoded by g.23290.CDS.2051 and g.23290.CDS.401.
- 1-anteisoheptadecanoyl-sn-glycerol 3-phosphate (14-methyl-hexadecanoyl, anteiso-C17) + fa12coa,Anteiso-C17:0 CoA Anteisoheptadecanoyl-CoA => CoA + 1,2-dianteisoheptadecanoyl-sn-glycerol 3-phosphate (14-methyl-hexadecanoyl, anteiso-C17) in the cytosol. anteisoheptadecanoyl-1-acylglycerol-3-phosphate O-acyltransferase (EC 2.3.1.51), encoded by g.23290.CDS.2444 or g.23290.CDS.721 or g.23290.CDS.2572.
- CTP + H+ + 1,2-dianteisoheptadecanoyl-sn-glycerol 3-phosphate (14-methyl-hexadecanoyl, anteiso-C17) => CDP-1,2-dianteisoheptadecanoylglycerol (14-methyl-hexadecanoyl, anteiso-C17) + Diphosphate in the cytosol. anteisoheptadecanoyl-phosphatidate cytidylyltransferase (EC 2.7.7.41), encoded by g.23290.CDS.2275 or g.23290.CDS.1524.
- CDP-1,2-dianteisoheptadecanoylglycerol (14-methyl-hexadecanoyl, anteiso-C17) + Glycerol 3-phosphate => CMP + H+ + Phosphatidylglycerophosphate (14-methyl-hexadecanoyl, anteiso-C17) in the cytosol. anteisoheptadecanoyl-CDPdiacylglycerolsn-glycerol-3-phosphate 3-phosphatidyltransferase (EC 2.7.8.5), encoded by g.23290.CDS.2033 or g.23290.CDS.2106 or g.23290.CDS.4369.
- H2O + Phosphatidylglycerophosphate (14-methyl-hexadecanoyl, anteiso-C17) => Phosphatidylglycerol (14-methyl-hexadecanoyl, anteiso-C17) + phosphate in the cytosol. anteisoheptadecanoyl-Phosphatidylglycerophosphate phosphohydrolase (EC 3.1.3.27), encoded by g.23290.CDS.3356.
- CDP-1,2-dianteisoheptadecanoylglycerol (14-methyl-hexadecanoyl, anteiso-C17) + L-serine => CMP + H+ + Phosphatidylserine (14-methyl-hexadecanoyl, anteiso-C17) in the cytosol. anteisoheptadecanoyl-CDPdiacylglycerol-serine O-phosphatidyltransferase (EC 2.7.8.8), encoded by g.23290.CDS.1731.

Subsystem: Glycerophospholipid metabolism